Gut microbiome atlas model msp_1125: Nitrogen metabolism
Organism: Eggerthella sp. CAG:368 (metagenomic species pangenome msp_1125)
5 reactions.
The model file names no subsystems; reactions are grouped by the subsystem or pathway that their identifiers have in BiGG, VMH, KEGG or MetaCyc, so a group may be only a fragment of its pathway.

- H+ + H2CO3 <-> H2O + CO2 in the cytosol. Carbonic acid hydro-lyase (EC 4.2.1.1), no gene assigned.
- NADH + 2 H+ + Hydroxylamine -> H2O + NAD + NH3 in the cytosol. Ammonia:(acceptor) oxidoreductase (EC 1.7.1.10, 1.7.99.1), no gene assigned.
- 2 H2O + R-CN <-> NH3 + Carboxylic acid in the cytosol. Nitrile aminohydrolase (EC 3.5.5.1, 3.5.5.2, 3.5.5.5, 3.5.5.7), no gene assigned.
- ADP + Carbamoylphosphate -> ATP + H+ + Carbamate in the cytosol. ATP:carbamate phosphotransferase (EC 2.7.2.2), no gene assigned.
- 2 H2O + NH3 + 6 Cytochrome c3+ -> 8 H+ + Nitrite + 6 Cytochrome c2+ in the cytosol. ammonia:ferricytochrome-c oxidoreductase (EC 1.7.2.2), no gene assigned.